One subsystem of AGORA2 Streptococcus pneumoniae SV35, a genome-scale metabolic model of Streptococcus pneumoniae SV35, version 2.01: 11 reactions and 10 genes.

1. 3,4-Dihydroxy-2-butanone-4-phosphate synthase, EC 4.1.99.12
   D-ribulose 5-phosphate(2-) => 3,4-dihydroxy-2-butanone 4-phosphate + Formate + H+  (cytosol)
   Genes: 497738.3.354_6.peg

2. riboflavin synthase, EC 2.5.1.9
   4-(1-D-Ribitylamino)-5-aminouracil + 3,4-dihydroxy-2-butanone 4-phosphate => 6,7-Dimethyl-8-(1-D-ribityl)lumazine + 2 H2O + phosphate  (cytosol)
   Genes: 497738.3.353_8.peg

3. riboflavin synthase, EC 2.5.1.9
   2 6,7-Dimethyl-8-(1-D-ribityl)lumazine => 4-(1-D-Ribitylamino)-5-aminouracil + Riboflavin  (cytosol)
   Genes: 497738.3.355_10.peg

4. Riboflavin Kinase, EC 2.7.1.26
   ATP + Riboflavin => ADP + FMN + H+  (cytosol)
   Genes: 497738.3.1226_19_17.peg

5. FMN Adenylyltransferase, EC 2.7.7.2
   ATP + FMN + H+ => FAD + Diphosphate  (cytosol)
   Genes: 497738.3.1226_19_17.peg

6. diaminohydroxyphosphoribosylaminopryrimidine deaminase (25drapp), EC 3.5.4.26
   2,5-Diamino-6-(ribosylamino)-4-(3H)-pyrimidinone 5-phosphate + H2O + H+ => 5-Amino-6-(5-phosphoribosylamino)uracil + Ammonium  (cytosol)
   Genes: 497738.3.356_2_5.peg

7. 5-amino-6-(5-phosphoribosylamino)uracil reductase, EC 1.1.1.193
   5-Amino-6-(5-phosphoribosylamino)uracil + H+ + NADPH => 5-Amino-6-(5-phosphoribitylamino)uracil + NADP+  (cytosol)
   Genes: 497738.3.356_2_5.peg

8. Ferroxidase, EC 1.16.3.1
   4 Fe2+ + 4 H+ + O2 => 4 Fe3+ + 2 H2O  (cytosol)
   Genes: CGSSPSV35_RS11745

9. GTP cyclohydrolase II, EC 3.5.4.25
   GTP + 3 H2O => 2,5-Diamino-6-hydroxy-4-(5-phosphoribosylamino)-pyrimidine + Formate + 2 H+ + Diphosphate  (cytosol)
   Genes: 497738.3.354_6.peg

10. diaminohydroxyphosphoribosylaminopyrimidine deaminase, EC 3.5.4.26
   2,5-Diamino-6-hydroxy-4-(5-phosphoribosylamino)-pyrimidine + H2O + H+ => 5-Amino-6-(5-phosphoribosylamino)uracil + Ammonium  (cytosol)
   Genes: CGSSPSV35_RS05435 and CGSSPSV35_RS05435

11. GTP diphosphokinase, EC 2.7.6.5
   ATP + GTP => AMP + Guanosine 3-diphosphate 5-triphosphate + H+  (cytosol)
   Genes: CGSSPSV35_RS12015 or (CGSSPSV35_RS10475 or CGSSPSV35_RS09410)

Subsystem: Vitamin B2 metabolism